Phenylethylamine Metabolism (SMP0471387)

Organism: Sutterella parvirubra YIT 11816
Category: Metabolite Pathway / Metabolic
Propagated by homology from SMP0002041

Summary
The process of phenylethylamine metabolism starts with 2-phenylethylamine interacting with an oxygen molecule and a water molecule in the periplasmic space through a phenylethylamine oxidase. This reaction results in the release of a hydrogen peroxide, ammonium and phenylacetaldehyde. Phenylacetaldehyde is introduced into the cytosol and degraded into phenylacetate by reaction with a phenylacetaldehyde dehydrogenase. This reaction involves phenylacetaldehyde interacting with NAD, and a water molecule and then resulting in the release of NADH, and 2 hydrogen ion. Phenylacetate is then degraded. The first step involves phenylacetate interacting with an coenzyme A and an ATP driven phenylacetate-CoA ligase resulting in the release of a AMP, a diphosphate and a phenylacetyl-CoA. This resulting compound the interacts with a hydrogen ion, NADPH, and oxygen molecule through a ring 1,2-phenylacetyl-CoA epoxidase protein complex resulting in the release of a water molecule, an NADP and a 2-(1,2-epoxy-1,2-dihydrophenyl)acetyl-CoA. This compound is then metabolized by a ring 1,2 epoxyphenylacetyl-CoA isomerase resulting in a 2-oxepin-2(3H)-ylideneacetyl-CoA. This compound is then hydrolated through a oxepin-CoA hydrolase resulting in a 3-oxo-5,6-didehydrosuberyl-CoA semialdehyde. This commpound then interacts with a water molecule and NADP driven 3-oxo-5,6-dehydrosuberyl-CoA semialadehyde dehydrogenase resulting in 2 hydrogen ions, a NADPH and a 3-oxo-5,6-didehydrosuberyl-CoA. The resulting compound interacts with a coenzyme A and a 3-oxo-5,6 dehydrosuberyl-CoA thiolase resulting in an acetyl-CoA and a 2,3-didehydroadipyl-CoA. This resulting compound is the hydrated by a 2,3-dehydroadipyl-CoA hydratas resulting in a 3-hydroxyadipyl-CoA whuch is dehydrogenated through an NAD driven 3-hydroxyadipyl-CoA dehydrogenase resulting in a NADH, a hydrogen ion and a 3-oxoadipyl-CoA. The latter compound then interacts with conezyme A through a beta-ketoadipyl-CoA thiolase resulting in an acetyl-CoA and a succinyl-CoA. The succinyl-CoA is then integrated into the TCA cycle.